1313.39228 (emmamglass/PATHGENN): Fatty acid elongation
Organism: an organism or community that the file does not name
7 reactions and 1 gene.
The model file names no subsystems; reactions are grouped by the subsystem or pathway that their identifiers have in BiGG, VMH, KEGG or MetaCyc, so a group may be only a fragment of its pathway.
Gene identifiers with a prefix, such as dex:HWD60_13890, appear to be sequence matches in KEGG and can belong to other species.

- (S)-Hydroxyoctanoyl-CoA <=> (2E)-Octenoyl-CoA + H2O in the cytosol. Enoyl-Coa Hydratase (C8:0) (EC 4.2.1.17, 4.2.1.74), encoded by dex:HWD60_13890.
- (S)-Hydroxyhexanoyl-CoA <=> (2E)-Hexenoyl-CoA + H2O in the cytosol. Enoyl-Coa Hydratase (C6:0) (EC 4.2.1.-, 4.2.1.17, 4.2.1.74), encoded by dex:HWD60_13890.
- (S)-3-Hydroxytetradecanoyl-CoA <=> (2E)-Tetradecenoyl-CoA + H2O in the cytosol. Enoyl-Coa Hydratase (C14:0) (EC 4.2.1.17, 4.2.1.74), encoded by dex:HWD60_13890.
- (S)-3-Hydroxydodecanoyl-CoA <=> (2E)-Dodecenoyl-CoA + H2O in the cytosol. Enoyl-Coa Hydratase (C12:0) (EC 4.2.1.17, 4.2.1.74), encoded by dex:HWD60_13890.
- (S)-Hydroxydecanoyl-CoA <=> (2E)-Decenoyl-CoA + H2O in the cytosol. Enoyl-Coa Hydratase (C10:0) (EC 4.2.1.17, 4.2.1.74), encoded by dex:HWD60_13890.
- (S)-3-Hydroxyacyl-CoA <=> trans-2-Enoyl-CoA + H2O in the cytosol. (3S)-3-Hydroxyacyl-CoA hydro-lyase (EC 4.2.1.-, 4.2.1.134, 4.2.1.17), encoded by dex:HWD60_13890.
- (S)-3-Hydroxyhexadecanoyl-CoA <=> (2E)-Hexadecenoyl-CoA + H2O in the cytosol. Enoyl-Coa Hydratase (C16:0) (EC 4.2.1.17, 4.2.1.74), encoded by dex:HWD60_13890.